One subsystem of Lactobacillus rhamnosus strain CNCM-I-3698 (Tjmoutinho/Lactobacillus), a genome-scale metabolic model of Lacticaseibacillus rhamnosus: 8 reactions and 10 genes.
The model file names no subsystems; reactions are grouped by the subsystem or pathway that their identifiers have in BiGG, VMH, KEGG or MetaCyc, so a group may be only a fragment of its pathway.

- NAD + Glycerate <=> NADH + H+ + Tartronate semialdehyde in the cytosol. (R)-Glycerate:NAD+ oxidoreductase (EC 1.1.1.60), encoded by 47715__SBML_DOTZSBML_DOT__peg_._1725 or 47715__SBML_DOTZSBML_DOT__peg_._1725.
- NADP + Glycerate <=> NADPH + H+ + Tartronate semialdehyde in the cytosol. (R)-Glycerate:NADP+ oxidoreductase (EC 1.1.1.60), encoded by 47715__SBML_DOTZSBML_DOT__peg_._1725 or 47715__SBML_DOTZSBML_DOT__peg_._1725.
- NAD + Glycine + Tetrahydrofolate <=> NADH + CO2 + NH3 + 5-10-Methylenetetrahydrofolate in the cytosol. glycine synthase (EC 1.4.4.2, 1.8.1.4, 2.1.2.10), encoded by 47715__SBML_DOTZSBML_DOT__peg_._1011.
- 4-Hydroxy-2-oxoglutarate <=> Pyruvate + Glyoxalate in the cytosol. 4-hydroxy-2-oxoglutarate glyoxylate-lyase (pyruvate-forming) (EC 4.1.3.16, 4.1.3.42), encoded by ((47715__SBML_DOTZSBML_DOT__peg_._2647 or 47715__SBML_DOTZSBML_DOT__peg_._2648 or 47715__SBML_DOTZSBML_DOT__peg_._2929 or 47715__SBML_DOTZSBML_DOT__peg_._2938) and (47715__SBML_DOTZSBML_DOT__peg_._2647 or 47715__SBML_DOTZSBML_DOT__peg_._2929)) or (47715__SBML_DOTZSBML_DOT__peg_._2647 or 47715__SBML_DOTZSBML_DOT__peg_._2929).
- NADP + Glycolate <=> NADPH + Glyoxalate + H+ in the cytosol. Glycolate:NADP+ oxidoreductase (EC 1.1.1.26, 1.1.1.79), encoded by 47715__SBML_DOTZSBML_DOT__peg_._1781 and 47715__SBML_DOTZSBML_DOT__peg_._1781.
- NAD + Glycolate <=> NADH + Glyoxalate + H+ in the cytosol. Glycolate:NAD+ oxidoreductase (EC 1.1.1.26, 1.1.1.29, 1.1.99.14), encoded by (47715__SBML_DOTZSBML_DOT__peg_._1781 and 47715__SBML_DOTZSBML_DOT__peg_._1781) or 47715__SBML_DOTZSBML_DOT__peg_._1781.
- H2O + 2-Phosphoglycolate => Phosphate + Glycolate in the cytosol. 2-Phosphoglycolate phosphohydrolase (EC 3.1.3.18), encoded by 47715__SBML_DOTZSBML_DOT__peg_._1521.
- H+ + Hydroxypyruvate <=> CO2 + Glycolaldehyde in the cytosol. hydroxypyruvate carboxy-lyase (glycolaldehyde-forming) (EC 4.1.1.40), encoded by 47715__SBML_DOTZSBML_DOT__peg_._1334 or 47715__SBML_DOTZSBML_DOT__peg_._1335.

Subsystem: Glyoxylate and dicarboxylate metabolism